Porphyrin and chlorophyll metabolism in Plasmodium berghei ANKA
Subsystem of Plasmodium berghei ANKA_GCF_900002375.2.seed (wupeng1998/PEAR), a genome-scale metabolic model of Plasmodium berghei ANKA. It holds 19 reactions and 7 genes.
The model file names no subsystems; reactions are grouped by the subsystem or pathway that their identifiers have in BiGG, VMH, KEGG or MetaCyc, so a group may be only a fragment of its pathway.

1. Uroporphyrinogen I carboxy-lyase, EC 4.1.1.37
   4 H+ + UroporphyrinogenI => 4 CO2 + CoproporphyrinogenI  (cytosol)
   Genes: XP_034419658.1

2. L-Glutamate:tRNA(Glu) ligase (AMP-forming), EC 6.1.1.17, 6.1.1.24
   ATP + L-Glutamate + tRNA-Glu => PPi + AMP + H+ + L-Glutamyl-tRNA-Glu  (cytosol)
   Genes: XP_034423776.1 or XP_034422542.1 or XP_034422542.1

3. 5-aminolevulinate hydro-lyase (adding 5-aminolevulinate and cyclizing; porphobilinogen-forming), EC 4.2.1.24
   2 5-Aminolevulinate => 2 H2O + H+ + Porphobilinogen  (cytosol)
   Genes: XP_034423195.1

4. porphobilinogen:(4-[2-carboxyethyl]-3-[carboxymethyl]pyrrol-2-yl)methyltransferase (hydrolysing), EC 2.5.1.61, 4.3.1.8
   H2O + 4 Porphobilinogen => 4 NH3 + Hydroxymethylbilane  (cytosol)
   Genes: XP_034420581.1

5. Hydroxymethylbilane hydro-lyase(cyclizing), EC 4.2.1.75
   Hydroxymethylbilane => H2O + UroporphyrinogenIII  (cytosol)

6. Uroporphyrinogen-III carboxy-lyase, EC 4.1.1.37
   4 H+ + UroporphyrinogenIII => 4 CO2 + CoproporphyrinogenIII  (cytosol)
   Genes: XP_034419658.1

7. Coproporphyrinogen:oxygen oxidoreductase(decarboxylating), EC 1.3.3.3
   O2 + 2 H+ + CoproporphyrinogenIII => 2 H2O + 2 CO2 + ProtoporphyrinogenIX  (cytosol)
   Genes: XP_034421417.1

8. Protoporphyrinogen-IX:oxygen oxidoreductase, EC 1.3.3.4
   3 O2 + 2 ProtoporphyrinogenIX => 6 H2O + 2 Protoporphyrin  (cytosol)

9. protoheme ferro-lyase (protoporphyrin-forming), EC 4.99.1.1
   Protoporphyrin + Fe2+ <=> Heme + 2 H+  (cytosol)
   Genes: XP_034422613.1

10. S-Adenosyl-L-methionine:uroporphyrin-III C-methyltransferase, EC 2.1.1.107
   2 S-Adenosyl-L-methionine + UroporphyrinogenIII => 2 S-Adenosyl-homocysteine + H+ + Precorrin 2  (cytosol)

11. S-Adenosyl-L-methionine:uroporphyrin-III C-methyltransferase, EC 1.3.1.76
   Precorrin 2 + NAD => Sirohydrochlorin + NADH + 2 H+  (cytosol)

12. S-Adenosyl-L-methionine:uroporphyrin-III C-methyltransferase, EC 4.99.1.4
   Sirohydrochlorin + Fe2+ => 2 H+ + Siroheme  (cytosol)

13. ATP:cobinamide Cobeta-adenosyltransferase, EC 2.5.1.17
   ATP + H+ + Cobinamide => Triphosphate + Adenosyl cobinamide  (cytosol)

14. rxn04413, EC 2.7.1.156
   Adenosyl cobinamide + GTP => GDP + H+ + Adenosyl cobinamide phosphate  (cytosol)

15. Adenosyl cobinamide phosphate guanyltransferase, EC 2.7.7.62
   Adenosyl cobinamide phosphate + GTP => Adenosylcobinamide-GDP + PPi + H+  (cytosol)

16. Adenosylcobalamin 5'-phosphate synthase, EC 2.7.8.26
   alpha-Ribazole + Adenosylcobinamide-GDP => H+ + GMP + Calomide  (cytosol)

17. Nicotinate-nucleotide:dimethylbenzimidazole phospho-D-ribosyltransferase, EC 2.4.2.21
   Nicotinate ribonucleotide + Dimethylbenzimidazole => H+ + Niacin + alpha-Ribazole 5'-phosphate  (cytosol)

18. alpha-ribazole 5-phosphate phosphatase, EC 3.1.3.73
   alpha-Ribazole 5'-phosphate + H2O => alpha-Ribazole + Phosphate  (cytosol)

19. 7(1)-hydroxychlorophyll-a:NAD+ oxidoreductase, EC 1.1.1.294
   NAD + 7(1)-Hydroxychlorophyll a => NADH + H+ + Chlorophyll b  (cytosol)